Lactobacillus curvatus strain WiKim38 (Tjmoutinho/Lactobacillus): Phenylalanine, tyrosine and tryptophan biosynthesis
Organism: Latilactobacillus curvatus
4 reactions and 4 genes.
The model file names no subsystems; reactions are grouped by the subsystem or pathway that their identifiers have in BiGG, VMH, KEGG or MetaCyc, so a group may be only a fragment of its pathway.

1. ATP:shikimate 3-phosphotransferase (rxn01739_c), EC 2.7.1.71
   ATP + Shikimate <=> ADP + H+ + 3-phosphoshikimate  (cytosol)
   Genes: 28038_._26_._peg_._1019

2. Shikimate:NADP+ 3-oxidoreductase (rxn01740_c), EC 1.1.1.25, 1.1.1.282
   NADP + Shikimate <=> NADPH + H+ + 3-Dehydroshikimate  (cytosol)
   Genes: 28038_._26_._peg_._1016

3. Phosphoenolpyruvate:D-erythrose-4-phosphate C-(1-carboxyvinyl)transferase (phosphate hydrolysing, 2-carboxy-2-oxoethyl-forming) (rxn01332_c), EC 2.5.1.54, 4.1.2.15
   H2O + Phosphoenolpyruvate + D-Erythrose4-phosphate => Phosphate + DAHP  (cytosol)
   Genes: 28038_._26_._peg_._1017

4. 2-Dehydro-3-deoxy-D-arabino-heptonate 7-phosphate phosphate-lyase (cyclyzing) (rxn02212_c), EC 4.2.3.4
   DAHP => Phosphate + 5-Dehydroquinate  (cytosol)
   Genes: 28038_._26_._peg_._1018

Genes: 28038_._26_._peg_._1019, 28038_._26_._peg_._1018, 28038_._26_._peg_._1016, 28038_._26_._peg_._1017